Pathway: Nicotinate and nicotinamide metabolism - Rhodovulum sp. HP10
KEGG pathway rhov00760
Organism: Rhodovulum sp. HP10 (Prokaryotes > Bacteria > Alphaproteobacteria > Rhodovulum)
Projected from a reference pathway through KEGG orthologs, so not all of it need apply to this organism.
Class: Metabolism > Metabolism of cofactors and vitamins

## Reactions
- Nicotinate D-ribonucleotide <=> Deamino-NAD+. ATP + Nicotinate D-ribonucleotide <=> Diphosphate + Deamino-NAD+ (R03005, EC 2.7.7.18). Catalysed by nicotinate-nucleotide adenylyltransferase: ACK8CO_03720.
- Deamino-NAD+ => NAD+. ATP + Deamino-NAD+ + Ammonia <=> AMP + Diphosphate + NAD+ (R00189, EC 6.3.1.5). Catalysed by NAD+ synthase: ACK8CO_15550.
- Succinate semialdehyde => Succinate. Succinate semialdehyde + NAD+ + H2O <=> Succinate + NADH + H+ (R00713, EC 1.2.1.16). Catalysed by succinate-semialdehyde dehydrogenase / glutarate-semialdehyde dehydrogenase: ACK8CO_11150, ACK8CO_14655.
- Succinate semialdehyde => Succinate. Succinate semialdehyde + NADP+ + H2O <=> Succinate + NADPH + H+ (R00714, EC 1.2.1.16, 1.2.1.79). Catalysed by succinate-semialdehyde dehydrogenase / glutarate-semialdehyde dehydrogenase: ACK8CO_11150, ACK8CO_14655.
- Nicotinate D-ribonucleotide <=> Nicotinate. Nicotinate D-ribonucleotide + Diphosphate + ADP + Orthophosphate <=> Nicotinate + 5-Phospho-alpha-D-ribose 1-diphosphate + ATP + H2O + H+ (R01724, EC 6.3.4.21). Catalysed by nicotinate phosphoribosyltransferase: pncB (ACK8CO_06485).
- Nicotinate D-ribonucleotide => Nicotinate D-ribonucleoside. Nicotinate D-ribonucleotide + H2O <=> Nicotinate D-ribonucleoside + Orthophosphate (R03346, EC 3.1.3.5). Catalysed by 5'/3'-nucleotidase: surE (ACK8CO_03485); 5'-nucleotidase / UDP-sugar diphosphatase: ACK8CO_17920.
- Nicotinate D-ribonucleoside <=> Nicotinate. Nicotinate D-ribonucleoside + Orthophosphate <=> Nicotinate + alpha-D-Ribose 1-phosphate + H+ (R02295, EC 2.4.2.1). Catalysed by purine-nucleoside phosphorylase: deoD (ACK8CO_05070).
- Deamino-NAD+ => Nicotinate D-ribonucleotide. Deamino-NAD+ + H2O <=> AMP + Nicotinate D-ribonucleotide (R03004, EC 3.6.1.22, 3.6.1.9). Catalysed by NAD+ diphosphatase: nudC (ACK8CO_07115); nucleoside triphosphate diphosphatase: mazG (ACK8CO_17170).
- Nicotinamide => Nicotinate. Nicotinamide + H2O <=> Nicotinate + Ammonia (R01268, EC 3.5.1.19). Catalysed by nicotinamidase/pyrazinamidase: pncA (ACK8CO_06490).
- NAD+ => Nicotinamide D-ribonucleotide. NAD+ + H2O <=> AMP + Nicotinamide D-ribonucleotide (R00103, EC 3.6.1.22, 3.6.1.9). Catalysed by NAD+ diphosphatase: nudC; nucleoside triphosphate diphosphatase: mazG.
- Nicotinamide D-ribonucleotide <=> NAD+. ATP + Nicotinamide D-ribonucleotide <=> Diphosphate + NAD+ (R00137, EC 2.7.7.18). Catalysed by nicotinate-nucleotide adenylyltransferase: ACK8CO_03720.
- NAD+ => NADP+. ATP + NAD+ <=> ADP + NADP+ (R00104, EC 2.7.1.23). Catalysed by NAD+ kinase: ACK8CO_16030.
- NAD+ => Nicotinamide. NAD+ + Histone N6-acetyl-L-lysine + H2O <=> Nicotinamide + Histone-L-lysine + O-Acetyl-ADP-ribose + H+ (R10633, EC 2.3.1.286). Catalysed by NAD-dependent protein deacetylase/lipoamidase: ACK8CO_03640.
- NAD+ => Nicotinamide. NAD+ + Protein N6-acetyl-L-lysine + H2O <=> Nicotinamide + Protein lysine + O-Acetyl-ADP-ribose + H+ (R10634, EC 2.3.1.286). Catalysed by NAD-dependent protein deacetylase/lipoamidase: ACK8CO_03640.
- NAD+ <=> NADP+. NADPH + NAD+ + H+ <=> NADP+ + NADH + H+ (R13176, EC 7.1.1.1). Catalysed by proton-translocating NAD(P)+ transhydrogenase subunit alpha: ACK8CO_03255; proton-translocating NAD(P)+ transhydrogenase subunit beta: ACK8CO_03250.
- Nicotinamide D-ribonucleotide => Nicotinate D-ribonucleotide. Nicotinamide D-ribonucleotide + H2O <=> Nicotinate D-ribonucleotide + Ammonia (R02322, EC 3.5.1.42). Catalysed by nicotinamide-nucleotide amidase: ACK8CO_18825.
- Nicotinamide D-ribonucleotide => Nicotinamide-beta-riboside. Nicotinamide D-ribonucleotide + H2O <=> Nicotinamide-beta-riboside + Orthophosphate (R02323, EC 3.1.3.5). Catalysed by 5'/3'-nucleotidase: surE; 5'-nucleotidase / UDP-sugar diphosphatase: ACK8CO_17920.
- Nicotinamide-beta-riboside <=> Nicotinamide. Nicotinamide-beta-riboside + Orthophosphate <=> Nicotinamide + alpha-D-Ribose 1-phosphate (R02294, EC 2.4.2.1). Catalysed by purine-nucleoside phosphorylase: deoD.
